De Novo Triacylglycerol Biosynthesis TG(a-21:0/16:0/i-21:0) (SMP0038036, PW038940)

Organism: Homo sapiens
Category: Metabolic

Summary
A triglyceride (TG, triacylglycerol, TAG, or triacylglyceride) is an ester derived from glycerol and three fatty acids. Triglycerides are the main constituents of body fat in humans and other animals, as well as vegetable fat. They are also present in the blood to enable the bidirectional transference of adipose fat and blood glucose from the liver, and are a major component of human skin oils. (Wikipedia) De novo biosynthesis of triglycerides is also known as the phosphatidic acid pathway, and it is mainly associated with the liver and adipose tissue. All membrane-localized enzymes are coloured dark green in the image. First, dihydroxyacetone phosphate (or glycerone phosphate) from glycolysis is used by the cytosolic enzyme glycerol-3-phosphate dehydrogenase [NAD(+)] to synthesize sn-glycerol 3-phosphate. Second, the mitochondrial outer membrane enzyme glycerol-3-phosphate acyltransferase esterifies an acyl-group to the sn-1 position of sn-glycerol 3-phosphate to form 1-acyl-sn-glycerol 3-phosphate (lysophosphatidic acid or LPA). The next three steps are localized to the endoplasmic reticulum membrane. The enzyme 1-acyl-sn-glycerol-3-phosphate acyltransferase converts LPA into phosphatidic acid (1,2-diacyl-sn-glycerol 3-phosphate) by esterifying an acyl-group to the sn-2 position of the glycerol backbone. Next, magnesium-dependent phosphatidate phosphatase catalyzes the conversion of phosphatidic acid into diacylglycerol. Last, the enzyme diacylglycerol O-acyltransferase synthesizes triacylglycerol from diacylglycerol and a fatty acyl-CoA.

Proteins
Glycerol-3-phosphate acyltransferase 1, mitochondrial (GPAM, Q9HCL2); Glycerol-3-phosphate dehydrogenase [NAD(+)], cytoplasmic (GPD1, P21695); 1-acyl-sn-glycerol-3-phosphate acyltransferase alpha (AGPAT1, Q99943); Diacylglycerol O-acyltransferase 1 (DGAT1, O75907); Phosphatidate phosphatase LPIN1 (LPIN1, Q14693)

Metabolites
Anteisoheneicosanoyl-CoA; Coenzyme A; DG(a-21:0/16:0/0:0); Dihydroxyacetone phosphate; Glycerol 3-phosphate; Hydrogen Ion; Isoheneicosanoyl-CoA; LPA(a-21:0/0:0); NAD; NADH; PA(a-21:0/16:0); Palmityl-CoA; Phosphate; TG(a-21:0/16:0/i-21:0); Water

Reactions
1. NADH + Dihydroxyacetone phosphate + Hydrogen Ion => NAD + Glycerol 3-phosphate; catalyst: Glycerol-3-phosphate dehydrogenase [NAD(+)], cytoplasmic (GPD1)
2. Anteisoheneicosanoyl-CoA + Glycerol 3-phosphate => Coenzyme A + LPA(a-21:0/0:0); catalyst: Glycerol-3-phosphate acyltransferase 1, mitochondrial (GPAM)
3. Palmityl-CoA + LPA(a-21:0/0:0) => Coenzyme A + PA(a-21:0/16:0); catalyst: 1-acyl-sn-glycerol-3-phosphate acyltransferase alpha (AGPAT1)
4. Water + PA(a-21:0/16:0) => DG(a-21:0/16:0/0:0) + Phosphate; catalyst: Phosphatidate phosphatase LPIN1 (LPIN1)
5. Isoheneicosanoyl-CoA + DG(a-21:0/16:0/0:0) => Coenzyme A + TG(a-21:0/16:0/i-21:0); catalyst: Diacylglycerol O-acyltransferase 1 (DGAT1)

Linked pathways
Glycolysis via Dihydroxyacetone phosphate

References
PMID 18238778, PMID 21873652, PMID 16214399, PMID 8944226, PMID 24549054, PMID 7772607, PMID 14702039, PMID 17974005